iSG676_cb (TrinhLab/ctherm-gem): Alanine and Aspartate Metabolism
Organism: an organism or community that the file does not name
6 reactions and 14 genes.
The model file names no subsystems; reactions are grouped by the subsystem or pathway that their identifiers have in BiGG, VMH, KEGG or MetaCyc, so a group may be only a fragment of its pathway.

1. Asparagine synthetase (ASNS2), EC 6.3.1.1, 6.3.5.4
   L-Aspartate + ATP + Ammonia => AMP + L-Asparagine + H+ + Diphosphate  (cytosol)
   Genes: CLO1313_RS10960 or asnB

2. Asparagine synthase (glutamine-hydrolysing) (ASNS1), EC 6.3.5.4
   L-Aspartate + ATP + L-Glutamine + H2O => AMP + L-Asparagine + L-Glutamate + H+ + Diphosphate  (cytosol)
   Genes: asnB or CLO1313_RS10960

3. L-alanine transaminase (ALATA_L), EC 2.6.1.2
   L-Glutamate + Pyruvate <=> 2-Oxoglutarate + L-Alanine  (cytosol)
   Genes: CLO1313_RS07420 or CLO1313_RS08370

4. Aspartate transaminase (ASPTA), EC 2.6.1.1
   2-Oxoglutarate + L-Aspartate <=> L-Glutamate + Oxaloacetate  (cytosol)
   Genes: CLO1313_RS07420 or CLO1313_RS09395 or CLO1313_RS01930 or CLO1313_RS08370

5. Alanine racemase (ALAR), EC 5.1.1.1
   L-Alanine => D-Alanine  (cytosol)
   Genes: alr or CLO1313_RS07230

6. Aspartyl-tRNA(Asn) amidotransferase (ASNTRAT), EC 6.3.5.6
   L-Aspartyl-tRNA(Asn) + ATP + L-Glutamine + H2O => ADP + L-Asparaginyl-tRNA(Asn) + L-Glutamate + H+ + Phosphate  (cytosol)
   Genes: CLO1313_RS06010 or CLO1313_RS06015 or CLO1313_RS11710 or CLO1313_RS06020 or CLO1313_RS11705 or CLO1313_RS11715